Starch and sucrose metabolism in Brachyspira pilosicoli 95 1000
Subsystem of AGORA2 Brachyspira pilosicoli 95 1000, a genome-scale metabolic model of Brachyspira pilosicoli 95 1000, version 2.01. It holds 13 reactions and 13 genes.

- cellobiose + H2O -> 2 D-glucose in the cytosol. 1,4-beta-D-Glucan glucohydrolase (EC 3.2.1.21), encoded by BP951000_RS08075.
- H2O + alpha-Methyl-D-glucoside <-> D-glucose + methanol in the cytosol. beta-glucosidase (methyl-alpha-D-glucoside) (EC 3.2.1.21), encoded by BP951000_RS08075.
- H2O + beta-Methylglucoside <-> D-glucose + methanol in the cytosol. beta-glucosidase (EC 3.2.1.21), encoded by BP951000_RS08075.
- Maltose + phosphate <-> beta D-Glucose 1-phosphate + D-glucose in the cytosol. Maltose phosphorylase (EC 2.4.1.8), encoded by BP951000_RS10970 [WP_013245143.1].
- 2 Sucrose <-> 1F-beta-D-Fructosylsucrose + D-glucose in the cytosol. Sucrose:sucrose 1F-beta-D-fructosyltransferase, encoded by pncB [BP951000_RS08465] or pncB [WP_013244643.1].
- H2O + Sucrose 6-phosphate -> D-Fructose + D-Glucose 6-phosphate in the cytosol. beta-fructofuranosidase (EC 3.2.1.26), encoded by BP951000_RS04695.
- ADP alpha-D-glucoside(2-) -> ADP + Glycogen + H+ in the cytosol. glycogen synthase (ADPGlc) (EC 2.4.1.21), encoded by glgA [BP951000_RS09940] or BP951000_RS02545.
- Glycogen + phosphate -> D-Glucose 1-phosphate in the cytosol. glycogen phosphorylase, encoded by glgP [BP951000_RS01035].
- 3-Phospho-D-glyceroyl phosphate + D-Glucose 1-phosphate <-> 3-Phospho-D-glycerate + Alpha-D-Glucose 1,6-bisphosphate in the cytosol. 3 phospho D glyceroyl phosphate alpha D glucose 1 phosphate 6 phosphotransferase, encoded by pfkA [WP_013243849.1] or pfkA [BP951000_RS04390].
- H2O + Maltose -> 2 D-glucose in the cytosol. Alpha-Glucosidase (EC 3.2.1.20), encoded by BP951000_RS01230 [WP_013243215.1] or BP951000_RS05560 [WP_013244073.1].
- H2O + Maltose 6-phosphate -> D-Glucose 6-phosphate + D-glucose in the cytosol. maltose-6-phosphate hydrolase (EC 3.2.1.122), encoded by BP951000_RS01240.
- Acetyl-CoA + Maltose <-> Acetyl-maltose + CoA in the cytosol. maltose O-acetyltransferase (EC 2.3.1.79), encoded by BP951000_RS03010 [WP_013243565.1] or BP951000_RS06755.
- H2O + alpha,alpha-Trehalose 6-phosphate -> D-Glucose 6-phosphate + D-glucose in the cytosol. trehalose-6-phosphate hydrolase (EC 3.2.1.93), no gene assigned.